Nitrotoluene degradation - Elizabethkingia anophelis FMS-007
KEGG pathway emn00633
Organism: Elizabethkingia anophelis FMS-007 (Prokaryotes > Bacteria > Bacteroidota > Elizabethkingia)
Genes are placed on KEGG's reference pathway by orthology. The organism may not use every step.
Class: Metabolism > Xenobiotics biodegradation and metabolism

## Reactions
* Trinitrotoluene => 4-Hydroxylamino-2,6-dinitrotoluene. Trinitrotoluene + 2 NADPH + 2 H+ <=> 4-Hydroxylamino-2,6-dinitrotoluene + 2 NADP+ + H2O (R08014, EC 1.-.-.-). Catalysed by N-ethylmaleimide reductase: M876_06800, M876_09585.
* Trinitrotoluene => 4-Hydroxylamino-2,6-dinitrotoluene. Trinitrotoluene + 2 NADH + 2 H+ <=> 4-Hydroxylamino-2,6-dinitrotoluene + 2 NAD+ + H2O (R08017, EC 1.-.-.-). Catalysed by N-ethylmaleimide reductase: M876_06800, M876_09585.
* Trinitrotoluene => 2-Hydroxylamino-4,6-dinitrotoluene. Trinitrotoluene + 2 NADH + 2 H+ <=> 2-Hydroxylamino-4,6-dinitrotoluene + 2 NAD+ + H2O (R08042, EC 1.-.-.-). Catalysed by N-ethylmaleimide reductase: M876_06800, M876_09585.
